v4.1.2 (JBiaggi/GECKO): Pyrimidine metabolism
Organism: Yarrowia lipolytica
118 reactions and 29 genes.

1. ATPase, cytosolic (y000227), EC 3.6.1.5, 3.6.3.6
   4.87073 prot_Q6CDQ7 [cytoplasm] + ATP [cytoplasm] + H2O [cytoplasm] -> ADP [cytoplasm] + H+ [extracellular] + phosphate [cytoplasm]
   Genes: YALI0B22066g
   Evidence: PMID 10409709
   Note: Reaction included due to orthology and bidirectional BLAST with S. cerevisiae gene, added by getModelFromHomology, manual curated grRules

2. carbamoyl-phosphate synthase (glutamine-hydrolysing) (y000250_EXP_1), EC 2.1.3.2, 6.3.5.5
   7.08998 prot_Q6C6H5 + 2 ATP + bicarbonate + H2O + L-glutamine -> 2 ADP + carbamoyl phosphate + 2 H+ + L-glutamate + phosphate  (cytoplasm)
   Genes: YALI0E09493g
   KEGG R00575
   Note: Reaction included due to orthology and bidirectional BLAST with S. cerevisiae gene, added by getModelFromHomology, manual curated grRules

3. aspartate carbamoyltransferase (y000214_EXP_1), EC 2.1.3.2, 6.3.5.5
   3.6958 prot_Q6CAV8 + carbamoyl phosphate + L-aspartate -> H+ + N-carbamoyl-L-aspartate + phosphate  (cytoplasm)
   Genes: YALI0C23969g
   KEGG R01397
   Note: Reaction included due to bidirectional BLAST with S. cerevisiae gene, added by getModelFromHomology

4. dihydroorotase (reversible) (y000349_REV), EC 3.5.2.3
   4.22099 prot_Q6C0P7 + H+ + N-carbamoyl-L-aspartate -> (S)-dihydroorotate + H2O  (cytoplasm)
   Genes: YALI0F22781g
   Evidence: PMID 2897615
   KEGG R01993
   Note: Reaction included due to orthology and bidirectional BLAST with S. cerevisiae gene, added by getModelFromHomology

5. dihydroorotase (y000349), EC 3.5.2.3
   5.59789 prot_Q6C0P7 + (S)-dihydroorotate + H2O -> H+ + N-carbamoyl-L-aspartate  (cytoplasm)
   Genes: YALI0F22781g
   Evidence: PMID 2897615
   KEGG R01993
   Note: Reaction included due to orthology and bidirectional BLAST with S. cerevisiae gene, added by getModelFromHomology

6. dihydoorotic acid dehydrogenase (y000453), EC 1.3.98.1
   0.158995 prot_Q6C8K4 + (S)-dihydroorotate + fumarate -> orotate + succinate  (cytoplasm)
   Genes: YALI0D18920g
   Evidence: PMID 1409592
   KEGG R01867
   Note: Identified by MENECO to produce biomass components

7. orotate phosphoribosyltransferase (reversible) (y000820_REV), EC 2.4.2.10
   0.609105 prot_P41923 + orotate + PRPP -> diphosphate + orotidine 5'-(dihydrogen phosphate)  (cytoplasm)
   Genes: YALI0F21527g
   KEGG R01870
   Note: Reaction included due to orthology and bidirectional BLAST with S. cerevisiae gene, added by getModelFromHomology

8. orotate phosphoribosyltransferase (y000820), EC 2.4.2.10
   5.06026 prot_P41923 + diphosphate + orotidine 5'-(dihydrogen phosphate) -> orotate + PRPP  (cytoplasm)
   Genes: YALI0F21527g
   KEGG R01870
   Note: Reaction included due to orthology and bidirectional BLAST with S. cerevisiae gene, added by getModelFromHomology

9. uracil phosphoribosyltransferase (y001074), EC 2.4.2.9
   1.09586 prot_Q6BZS4 + PRPP + uracil -> diphosphate + UMP  (cytoplasm)
   Genes: YALI0F31273g
   KEGG R00966
   Note: Reaction included due to orthology and bidirectional BLAST with S. cerevisiae gene, added by getModelFromHomology

10. UMP kinase (y001072), EC 2.7.4.14
   0.0304595 prot_Q6C2B0 + ATP + UMP -> ADP + UDP  (cytoplasm)
   Genes: YALI0F09339g
   KEGG R00158
   Note: Reaction included due to orthology and bidirectional BLAST with S. cerevisiae gene, added by getModelFromHomology

11. UTP:uridine 5'-phosphotransferase (reversible) (y200025_REV), EC 2.7.1.48
   4.38559 prot_Q6C3Z7 + H+ + UDP + UMP -> uridine + UTP  (cytoplasm)
   Genes: YALI0E31009g
   Note: Reaction curated by previous model reconstruction (iNL895, iYL619_PCP, etc.)

12. uridine kinase (ATP:uridine) (y001077), EC 2.7.1.48
   4.38559 prot_Q6C3Z7 + ATP + uridine -> ADP + H+ + UMP  (cytoplasm)
   Genes: YALI0E31009g
   KEGG R00964
   Note: Reaction included due to orthology and bidirectional BLAST with S. cerevisiae gene, added by getModelFromHomology

13. ITP:uridine 5'-phosphotransferase (reversible) (y200026_REV), EC 2.7.1.48
   4.38559 prot_Q6C3Z7 + H+ + IDP + UMP -> ITP + uridine  (cytoplasm)
   Genes: YALI0E31009g
   Note: Reaction curated by previous model reconstruction (iNL895, iYL619_PCP, etc.)

14. nucleoside triphosphatase (y000807), EC 3.6.1.5
   0.184848 prot_Q6CBD9 + H2O + ITP -> H+ + IDP + phosphate  (cytoplasm)
   Genes: YALI0C19712g
   Note: Reaction included due to orthology and bidirectional BLAST with S. cerevisiae gene, added by getModelFromHomology

15. nucleoside diphosphatase (y000793), EC 3.6.1.5
   0.24361 prot_Q6CBD9 + H2O + IDP -> H+ + IMP + phosphate  (cytoplasm)
   Genes: YALI0C19712g
   KEGG R00961
   Note: Reaction included due to orthology and bidirectional BLAST with S. cerevisiae gene, added by getModelFromHomology

16. nucleoside diphosphate kinase (y000801), EC 2.7.4.6
   0.00228644 prot_Q6C2B5 + ATP + IDP -> ADP + ITP  (cytoplasm)
   Genes: YALI0F09229g
   KEGG R00722
   Note: Reaction included due to orthology with S. cerevisiae gene, added by getModelFromHomology

17. ITP:cytidine 5'-phosphotransferase (y200024), EC 2.7.1.48
   4.38559 prot_Q6C3Z7 + cytidine + ITP -> CMP + H+ + IDP  (cytoplasm)
   Genes: YALI0E31009g
   Note: Reaction curated by previous model reconstruction (iNL895, iYL619_PCP, etc.)

18. ITP:cytidine 5'-phosphotransferase (reversible) (y200024_REV), EC 2.7.1.48
   4.38559 prot_Q6C3Z7 + CMP + H+ + IDP -> cytidine + ITP  (cytoplasm)
   Genes: YALI0E31009g
   Note: Reaction curated by previous model reconstruction (iNL895, iYL619_PCP, etc.)

19. cytidine deaminase (y000314), EC 3.5.4.5
   0.959201 prot_Q6C8T8 + cytidine + H+ + H2O -> ammonium + uridine  (cytoplasm)
   Genes: YALI0D17072g
   Note: Reaction included due to orthology with S. cerevisiae gene, added by getModelFromHomology

20. uridine kinase (GTP:uridine) (y001078), EC 2.7.1.48
   4.38559 prot_Q6C3Z7 + GTP + uridine -> GDP + H+ + UMP  (cytoplasm)
   Genes: YALI0E31009g
   KEGG R00968
   Note: Reaction included due to orthology and bidirectional BLAST with S. cerevisiae gene, added by getModelFromHomology

21. dATP:uridine 5'-phosphotransferase (reversible) (y200028_REV), EC 2.7.1.48
   4.38559 prot_Q6C3Z7 + dADP + H+ + UMP -> dATP + uridine  (cytoplasm)
   Genes: YALI0E31009g
   Note: Reaction curated by previous model reconstruction (iNL895, iYL619_PCP, etc.)

22. dATP:cytidine 5'-phosphotransferase (y200027), EC 2.7.1.48
   4.38559 prot_Q6C3Z7 + cytidine + dATP -> CMP + dADP + H+  (cytoplasm)
   Genes: YALI0E31009g
   Note: Reaction curated by previous model reconstruction (iNL895, iYL619_PCP, etc.)

23. nucleoside diphosphate kinase (y000796), EC 2.7.4.6
   0.00228644 prot_Q6C2B5 + ATP + dADP -> ADP + dATP  (cytoplasm)
   Genes: YALI0F09229g
   KEGG R01137
   Note: Reaction included due to orthology with S. cerevisiae gene, added by getModelFromHomology

24. dATP:uridine 5'-phosphotransferase (y200028), EC 2.7.1.48
   4.38559 prot_Q6C3Z7 + dATP + uridine -> dADP + H+ + UMP  (cytoplasm)
   Genes: YALI0E31009g
   Note: Reaction curated by previous model reconstruction (iNL895, iYL619_PCP, etc.)

25. dATP:cytidine 5'-phosphotransferase (reversible) (y200027_REV), EC 2.7.1.48
   4.38559 prot_Q6C3Z7 + CMP + dADP + H+ -> cytidine + dATP  (cytoplasm)
   Genes: YALI0E31009g
   Note: Reaction curated by previous model reconstruction (iNL895, iYL619_PCP, etc.)

26. cytidine kinase (GTP) (y000315), EC 2.7.1.48
   4.38559 prot_Q6C3Z7 + cytidine + GTP -> CMP + GDP + H+  (cytoplasm)
   Genes: YALI0E31009g
   KEGG R00517
   Note: Reaction included due to orthology and bidirectional BLAST with S. cerevisiae gene, added by getModelFromHomology

27. ATP:cytidine 5'-phosphotransferase (y200022), EC 2.7.1.48
   4.38559 prot_Q6C3Z7 + ATP + cytidine -> ADP + CMP + H+  (cytoplasm)
   Genes: YALI0E31009g
   Note: Reaction curated by previous model reconstruction (iNL895, iYL619_PCP, etc.)

28. UTP:cytidine 5'-phosphotransferase (y200023), EC 2.7.1.48
   4.38559 prot_Q6C3Z7 + cytidine + UTP -> CMP + H+ + UDP  (cytoplasm)
   Genes: YALI0E31009g
   Note: Reaction curated by previous model reconstruction (iNL895, iYL619_PCP, etc.)

29. dGTP:cytidine 5'-phosphotransferase (y200030), EC 2.7.1.48
   4.38559 prot_Q6C3Z7 + cytidine + dGTP -> CMP + dGDP + H+  (cytoplasm)
   Genes: YALI0E31009g
   Note: Reaction curated by previous model reconstruction (iNL895, iYL619_PCP, etc.)

30. nucleoside diphosphate kinase (y000798), EC 2.7.4.6
   0.00228644 prot_Q6C2B5 + ATP + dGDP -> ADP + dGTP  (cytoplasm)
   Genes: YALI0F09229g
   KEGG R01857
   Note: Reaction included due to orthology with S. cerevisiae gene, added by getModelFromHomology

31. dGTP:uridine 5'-phosphotransferase (y200029), EC 2.7.1.48
   4.38559 prot_Q6C3Z7 + dGTP + uridine -> dGDP + H+ + UMP  (cytoplasm)
   Genes: YALI0E31009g
   Note: Reaction curated by previous model reconstruction (iNL895, iYL619_PCP, etc.)

32. dGTP:uridine 5'-phosphotransferase (reversible) (y200029_REV), EC 2.7.1.48
   4.38559 prot_Q6C3Z7 + dGDP + H+ + UMP -> dGTP + uridine  (cytoplasm)
   Genes: YALI0E31009g
   Note: Reaction curated by previous model reconstruction (iNL895, iYL619_PCP, etc.)

33. uridine hydrolase (y004045), EC 3.2.2.3
   0.498125 prot_Q6C307 + H2O + uridine -> D-ribose + uracil  (cytoplasm)
   Genes: YALI0F03597g
   Evidence: PMID 23670538
   Note: Reaction included due to orthology and bidirectional BLAST with S. cerevisiae gene, added by getModelFromHomology

34. UTP:uridine 5'-phosphotransferase (y200025), EC 2.7.1.48
   4.38559 prot_Q6C3Z7 + uridine + UTP -> H+ + UDP + UMP  (cytoplasm)
   Genes: YALI0E31009g
   Note: Reaction curated by previous model reconstruction (iNL895, iYL619_PCP, etc.)

35. dTTP:uridine 5'-phosphotransferase (reversible) (y200032_REV), EC 2.7.1.48
   4.38559 prot_Q6C3Z7 + dTDP + H+ + UMP -> dTTP + uridine  (cytoplasm)
   Genes: YALI0E31009g
   Note: Reaction curated by previous model reconstruction (iNL895, iYL619_PCP, etc.)

36. dTTP:cytidine 5'-phosphotransferase (y200031), EC 2.7.1.48
   4.38559 prot_Q6C3Z7 + cytidine + dTTP -> CMP + dTDP + H+  (cytoplasm)
   Genes: YALI0E31009g
   Note: Reaction curated by previous model reconstruction (iNL895, iYL619_PCP, etc.)

37. nucleoside diphosphate kinase (y000799), EC 2.7.4.6
   0.358438 prot_Q6C2B5 + ATP + dTDP -> ADP + dTTP  (cytoplasm)
   Genes: YALI0F09229g
   KEGG R02093
   Note: Reaction included due to orthology with S. cerevisiae gene, added by getModelFromHomology

38. dTTP:uridine 5'-phosphotransferase (y200032), EC 2.7.1.48
   4.38559 prot_Q6C3Z7 + dTTP + uridine -> dTDP + H+ + UMP  (cytoplasm)
   Genes: YALI0E31009g
   Note: Reaction curated by previous model reconstruction (iNL895, iYL619_PCP, etc.)

39. dTTP:cytidine 5'-phosphotransferase (reversible) (y200031_REV), EC 2.7.1.48
   4.38559 prot_Q6C3Z7 + CMP + dTDP + H+ -> cytidine + dTTP  (cytoplasm)
   Genes: YALI0E31009g
   Note: Reaction curated by previous model reconstruction (iNL895, iYL619_PCP, etc.)

40. dCTP:cytidine 5'-phosphotransferase (y200035), EC 2.7.1.48
   4.38559 prot_Q6C3Z7 + cytidine + dCTP -> CMP + dCDP + H+  (cytoplasm)
   Genes: YALI0E31009g
   Note: Reaction curated by previous model reconstruction (iNL895, iYL619_PCP, etc.)

41. nucleoside diphosphate kinase (y000797), EC 2.7.4.6
   0.00228644 prot_Q6C2B5 + ATP + dCDP -> ADP + dCTP  (cytoplasm)
   Genes: YALI0F09229g
   KEGG R02326
   Note: Reaction included due to orthology with S. cerevisiae gene, added by getModelFromHomology

42. dCTP deaminase (y000327), EC 3.5.4.12
   1.68782 prot_Q6CAZ2 + dCTP + H+ + H2O -> ammonium + dUTP  (cytoplasm)
   Genes: YALI0C23210g
   Note: Reaction included due to orthology and bidirectional BLAST with S. cerevisiae gene, added by getModelFromHomology

43. dUTP diphosphatase (y000364), EC 3.6.1.23
   0.48776 prot_Q6C141 + dUTP + H2O -> diphosphate + dUMP + H+  (cytoplasm)
   Genes: YALI0F19448g
   KEGG R02100
   Note: Reaction included due to orthology with S. cerevisiae gene, added by getModelFromHomology

44. dCMP deaminase (reversible) (y000326_REV), EC 3.5.4.12
   0.00687183 prot_Q6CAZ2 + ammonium + dUMP -> dCMP + H+ + H2O  (cytoplasm)
   Genes: YALI0C23210g
   Note: Reaction included due to orthology and bidirectional BLAST with S. cerevisiae gene, added by getModelFromHomology

45. dCMP deaminase (y000326), EC 3.5.4.12
   0.00687183 prot_Q6CAZ2 + dCMP + H+ + H2O -> ammonium + dUMP  (cytoplasm)
   Genes: YALI0C23210g
   Note: Reaction included due to orthology and bidirectional BLAST with S. cerevisiae gene, added by getModelFromHomology

46. thymidylate synthase (y001045), EC 2.1.1.45
   0.195075 prot_Q6CCB3 + 5,10-methylenetetrahydrofolate + dUMP -> dihydrofolic acid + dTMP  (cytoplasm)
   Genes: YALI0C10901g
   KEGG R02101
   Note: Reaction included due to orthology and bidirectional BLAST with S. cerevisiae gene, added by getModelFromHomology

47. dTMP kinase (y000363), EC 2.7.4.9
   0.165974 prot_Q6CC22 + ATP + dTMP -> ADP + dTDP  (cytoplasm)
   Genes: YALI0C13354g
   KEGG R02094
   Note: Reaction included due to orthology and bidirectional BLAST with S. cerevisiae gene, added by getModelFromHomology

48. dTDP phosphohydrolase (y300074), EC 3.6.1.5
   0.00644732 prot_Q6CBD9 + dTDP + H2O -> dTMP + H+ + phosphate  (cytoplasm)
   Genes: YALI0C19712g
   Note: Reaction included from KEGG

49. uridylate kinase (dUMP) (y001079), EC 2.7.4.14
   1.13961 prot_Q6C2B0 + ATP + dUMP -> ADP + dUDP  (cytoplasm)
   Genes: YALI0F09339g
   KEGG R02098
   Note: Reaction included due to orthology and bidirectional BLAST with S. cerevisiae gene, added by getModelFromHomology

50. nucleoside diphosphate kinase (y000803), EC 2.7.4.6
   0.00228644 prot_Q6C2B5 + ATP + dUDP -> ADP + dUTP  (cytoplasm)
   Genes: YALI0F09229g
   KEGG R02331
   Note: Reaction included due to orthology with S. cerevisiae gene, added by getModelFromHomology

51. nucleoside diphosphate kinase (reversible) (y000803_REV), EC 2.7.4.6
   0.358438 prot_Q6C2B5 + ADP + dUTP -> ATP + dUDP  (cytoplasm)
   Genes: YALI0F09229g
   KEGG R02331
   Note: Reaction included due to orthology with S. cerevisiae gene, added by getModelFromHomology

52. dUTP:uridine 5'-phosphotransferase (reversible) (y200034_REV), EC 2.7.1.48
   4.38559 prot_Q6C3Z7 + dUDP + H+ + UMP -> dUTP + uridine  (cytoplasm)
   Genes: YALI0E31009g
   Note: Reaction curated by previous model reconstruction (iNL895, iYL619_PCP, etc.)

53. dUTP:uridine 5'-phosphotransferase (y200034), EC 2.7.1.48
   4.38559 prot_Q6C3Z7 + dUTP + uridine -> dUDP + H+ + UMP  (cytoplasm)
   Genes: YALI0E31009g
   Note: Reaction curated by previous model reconstruction (iNL895, iYL619_PCP, etc.)

54. dUTP:cytidine 5'-phosphotransferase (reversible) (y200036_REV), EC 2.7.1.48
   4.38559 prot_Q6C3Z7 + CMP + dUDP + H+ -> cytidine + dUTP  (cytoplasm)
   Genes: YALI0E31009g
   Note: Reaction curated by previous model reconstruction (iNL895, iYL619_PCP, etc.)

55. dUTP:cytidine 5'-phosphotransferase (y200036), EC 2.7.1.48
   4.38559 prot_Q6C3Z7 + cytidine + dUTP -> CMP + dUDP + H+  (cytoplasm)
   Genes: YALI0E31009g
   Note: Reaction curated by previous model reconstruction (iNL895, iYL619_PCP, etc.)

56. dCTP:uridine 5'-phosphotransferase (reversible) (y200033_REV), EC 2.7.1.48
   4.38559 prot_Q6C3Z7 + dCDP + H+ + UMP -> dCTP + uridine  (cytoplasm)
   Genes: YALI0E31009g
   Note: Reaction curated by previous model reconstruction (iNL895, iYL619_PCP, etc.)

57. dCTP:uridine 5'-phosphotransferase (y200033), EC 2.7.1.48
   4.38559 prot_Q6C3Z7 + dCTP + uridine -> dCDP + H+ + UMP  (cytoplasm)
   Genes: YALI0E31009g
   Note: Reaction curated by previous model reconstruction (iNL895, iYL619_PCP, etc.)

58. dCTP:cytidine 5'-phosphotransferase (reversible) (y200035_REV), EC 2.7.1.48
   4.38559 prot_Q6C3Z7 + CMP + dCDP + H+ -> cytidine + dCTP  (cytoplasm)
   Genes: YALI0E31009g
   Note: Reaction curated by previous model reconstruction (iNL895, iYL619_PCP, etc.)

59. ITP:uridine 5'-phosphotransferase (y200026), EC 2.7.1.48
   4.38559 prot_Q6C3Z7 + ITP + uridine -> H+ + IDP + UMP  (cytoplasm)
   Genes: YALI0E31009g
   Note: Reaction curated by previous model reconstruction (iNL895, iYL619_PCP, etc.)

60. dTTP nucleotidohydrolase (y300075), EC 3.6.1.5
   0.00685127 prot_Q6CBD9 + dTTP + H2O -> dTDP + H+ + phosphate  (cytoplasm)
   Genes: YALI0C19712g
   Note: Reaction included from KEGG

61. dGTP:cytidine 5'-phosphotransferase (reversible) (y200030_REV), EC 2.7.1.48
   4.38559 prot_Q6C3Z7 + CMP + dGDP + H+ -> cytidine + dGTP  (cytoplasm)
   Genes: YALI0E31009g
   Note: Reaction curated by previous model reconstruction (iNL895, iYL619_PCP, etc.)

62. CTP synthase (glutamine) (y000306), EC 6.3.4.2
   1.2598 prot_Q6CFN6 + ATP + H2O + L-glutamine + UTP -> ADP + CTP + 2 H+ + L-glutamate + phosphate  (cytoplasm)
   Genes: YALI0B05368g
   KEGG R00573
   Note: Reaction included due to orthology and bidirectional BLAST with S. cerevisiae gene, added by getModelFromHomology

63. nucleoside triphosphatase (y000806), EC 3.6.1.5
   0.00644732 prot_Q6CBD9 + CTP + H2O -> CDP + H+ + phosphate  (cytoplasm)
   Genes: YALI0C19712g
   KEGG R00569
   Note: Reaction included due to orthology and bidirectional BLAST with S. cerevisiae gene, added by getModelFromHomology

64. nucleoside diphosphatase (y000792), EC 3.6.1.5
   0.00644732 prot_Q6CBD9 + CDP + H2O -> CMP + H+ + phosphate  (cytoplasm)
   Genes: YALI0C19712g
   KEGG R00514
   Note: Reaction included due to orthology and bidirectional BLAST with S. cerevisiae gene, added by getModelFromHomology

65. nucleoside diphosphate kinase (y000795), EC 2.7.4.6
   0.00228644 prot_Q6C2B5 + ATP + CDP -> ADP + CTP  (cytoplasm)
   Genes: YALI0F09229g
   KEGG R00570
   Note: Reaction included due to orthology with S. cerevisiae gene, added by getModelFromHomology

66. ribonucleotide reductase (y000976_EXP_1), EC 1.17.4.1
   0.994078 prot_Q6CFU6 + CDP + TRX1 -> dCDP + H2O + TRX1 disulphide  (cytoplasm)
   Genes: YALI0B03630g
   KEGG R02024

67. ribonucleotide reductase (y000976_EXP_2), EC 1.17.4.1
   2.04147 prot_Q6CAF2 + CDP + TRX1 -> dCDP + H2O + TRX1 disulphide  (cytoplasm)
   Genes: YALI0D03333g
   KEGG R02024

68. ribonucleotide reductase (y000976_EXP_3), EC 1.17.4.1
   2.1747 prot_Q6BZQ3 + CDP + TRX1 -> dCDP + H2O + TRX1 disulphide  (cytoplasm)
   Genes: YALI0F31735g
   KEGG R02024

69. CTP synthase (NH3) (y000307), EC 6.3.4.2
   1.2598 prot_Q6CFN6 + ammonium + ATP + UTP -> ADP + CTP + 2 H+ + phosphate  (cytoplasm)
   Genes: YALI0B05368g
   Note: Reaction included due to orthology and bidirectional BLAST with S. cerevisiae gene, added by getModelFromHomology

70. nucleoside triphosphatase (y000805), EC 3.6.1.5
   0.188244 prot_Q6CBD9 + H2O + UTP -> H+ + phosphate + UDP  (cytoplasm)
   Genes: YALI0C19712g
   Evidence: PMID 10409709
   KEGG R00159
   Note: Reaction included due to orthology and bidirectional BLAST with S. cerevisiae gene, added by getModelFromHomology

71. Uridine triphosphate pyrophosphohydrolase (y300069), EC 3.6.1.19
   0.0598918 prot_Q6CDL9 + H2O + UTP -> diphosphate + H+ + UMP  (cytoplasm)
   Genes: YALI0B22924g
   Note: Reaction included from KEGG

72. orotidine-5'-phosphate decarboxylase (y000821), EC 4.1.1.23
   H+ + orotidine 5'-(dihydrogen phosphate) -> CO2 + UMP  (cytoplasm)
   Genes: YALI0E26741g
   KEGG R00965
   Note: Identified by MENECO to produce biomass components

73. aspartate carbamoyltransferase (y000214_EXP_2), EC 2.1.3.2, 6.3.5.5
   1.44536 prot_Q6C9Y4 + carbamoyl phosphate + L-aspartate -> H+ + N-carbamoyl-L-aspartate + phosphate  (cytoplasm)
   Genes: YALI0D07370g
   KEGG R01397
   Note: Reaction included due to bidirectional BLAST with S. cerevisiae gene, added by getModelFromHomology

74. aspartate carbamoyltransferase (y000214_EXP_3), EC 2.1.3.2, 6.3.5.5
   0.159822 prot_Q6C6H5 + carbamoyl phosphate + L-aspartate -> H+ + N-carbamoyl-L-aspartate + phosphate  (cytoplasm)
   Genes: YALI0E09493g
   KEGG R01397
   Note: Reaction included due to bidirectional BLAST with S. cerevisiae gene, added by getModelFromHomology

75. carbamoyl-phosphate synthase (glutamine-hydrolysing) (y000250_EXP_2), EC 2.1.3.2, 6.3.5.5
   1.44536 prot_Q6C9Y4 + 3.6958 prot_Q6CAV8 + 2 ATP + bicarbonate + H2O + L-glutamine -> 2 ADP + carbamoyl phosphate + 2 H+ + L-glutamate + phosphate  (cytoplasm)
   Genes: YALI0C23969g and YALI0D07370g
   KEGG R00575
   Note: Reaction included due to orthology and bidirectional BLAST with S. cerevisiae gene, added by getModelFromHomology, manual curated grRules

76. cytosine deaminase (y000318), EC 3.5.4.1
   0.0264722 prot_Q6C0Q9 + cytosine + H+ + H2O -> ammonium + uracil  (cytoplasm)
   Genes: YALI0F22517g
   Note: Reaction included due to orthology with S. cerevisiae gene, added by getModelFromHomology

77. deoxycytidine deaminase (y000329), EC 3.5.4.5
   0.959201 prot_Q6C8T8 + deoxycytidine + H+ + H2O -> 2'-deoxyuridine + ammonium  (cytoplasm)
   Genes: YALI0D17072g
   Note: Reaction included due to orthology with S. cerevisiae gene, added by getModelFromHomology

78. nucleoside diphosphatase (y000788), EC 3.6.1.5
   0.251804 prot_Q6CBD9 + ADP + H2O -> AMP + H+ + phosphate  (cytoplasm)
   Genes: YALI0C19712g
   Evidence: PMID 10409709
   KEGG R00122
   Note: Reaction included due to orthology and bidirectional BLAST with S. cerevisiae gene, added by getModelFromHomology

79. nucleoside diphosphatase (y000789), EC 3.6.1.5
   0.1877 prot_Q6CBD9 + GDP + H2O -> GMP + H+ + phosphate  (cytoplasm)
   Genes: YALI0C19712g
   Evidence: PMID 10409709
   KEGG R00328
   Note: Reaction included due to orthology and bidirectional BLAST with S. cerevisiae gene, added by getModelFromHomology

80. nucleoside diphosphatase (y000790), EC 3.6.1.5
   0.240599 prot_Q6CBD9 + H2O + UDP -> H+ + phosphate + UMP  (cytoplasm)
   Genes: YALI0C19712g
   Evidence: PMID 10409709
   KEGG R00155
   Note: Reaction included due to orthology and bidirectional BLAST with S. cerevisiae gene, added by getModelFromHomology

81. nucleoside diphosphate kinase (y000800), EC 2.7.4.6
   0.00228644 prot_Q6C2B5 + ATP + GDP -> ADP + GTP  (cytoplasm)
   Genes: YALI0F09229g
   KEGG R00330
   Note: Reaction included due to orthology with S. cerevisiae gene, added by getModelFromHomology

82. nucleoside triphosphatase (y000804), EC 3.6.1.5
   0.240599 prot_Q6CBD9 + GTP + H2O -> GDP + H+ + phosphate  (cytoplasm)
   Genes: YALI0C19712g
   Evidence: PMID 10409709
   Note: Reaction included due to orthology and bidirectional BLAST with S. cerevisiae gene, added by getModelFromHomology

83. nucleoside-diphosphate kinase (ATP:UDP) (y000811), EC 2.7.4.6
   0.00228644 prot_Q6C2B5 + ATP + UDP -> ADP + UTP  (cytoplasm)
   Genes: YALI0F09229g
   KEGG R00156
   Note: Reaction included due to orthology with S. cerevisiae gene, added by getModelFromHomology

84. purine-nucleoside phosphorylase (y000943), EC 2.4.2.1, 2.4.2.28, 3.2.2.3
   0.0779856 prot_Q6BZX6 + 0.0876981 prot_Q6C307 + 0.0839544 prot_Q6CES3 + nicotinamide ribose + phosphate -> alpha-D-ribose 1-phosphate + H+ + nicotinamide  (cytoplasm)
   Genes: YALI0F03597g and YALI0B13420g and YALI0F30129g
   Evidence: PMID 17482543
   Note: Reaction included due to orthology and bidirectional BLAST with S. cerevisiae gene, added by getModelFromHomology

85. guanosine phosphorylase (reversible) (y000949_REV), EC 2.4.2.1
   0.0560707 prot_Q6BZX6 + alpha-D-ribose 1-phosphate + guanine -> guanosine + phosphate  (cytoplasm)
   Genes: YALI0F30129g
   Evidence: PMID 23670538
   Note: Reaction included due to orthology and bidirectional BLAST with S. cerevisiae gene, added by getModelFromHomology

86. guanosine phosphorylase (y000949), EC 2.4.2.1
   0.0101132 prot_Q6BZX6 + guanosine + phosphate -> alpha-D-ribose 1-phosphate + guanine  (cytoplasm)
   Genes: YALI0F30129g
   Evidence: PMID 23670538
   Note: Reaction included due to orthology and bidirectional BLAST with S. cerevisiae gene, added by getModelFromHomology

87. inosine phosphorylase (reversible) (y000951_REV), EC 2.4.2.1
   0.0697572 prot_Q6BZX6 + alpha-D-ribose 1-phosphate + hypoxanthine -> inosine + phosphate  (cytoplasm)
   Genes: YALI0F30129g
   Evidence: PMID 23670538
   Note: Reaction included due to orthology and bidirectional BLAST with S. cerevisiae gene, added by getModelFromHomology

88. inosine phosphorylase (y000951), EC 2.4.2.1
   0.000316399 prot_Q6BZX6 + inosine + phosphate -> alpha-D-ribose 1-phosphate + hypoxanthine  (cytoplasm)
   Genes: YALI0F30129g
   Evidence: PMID 23670538
   Note: Reaction included due to orthology and bidirectional BLAST with S. cerevisiae gene, added by getModelFromHomology

89. ribonucleotide reductase (y000974_EXP_1), EC 1.17.4.1
   0.994078 prot_Q6CFU6 + ADP + TRX1 -> dADP + H2O + TRX1 disulphide  (cytoplasm)
   Genes: YALI0B03630g
   KEGG R02017

90. ribonucleotide reductase (y000974_EXP_2), EC 1.17.4.1
   2.04147 prot_Q6CAF2 + ADP + TRX1 -> dADP + H2O + TRX1 disulphide  (cytoplasm)
   Genes: YALI0D03333g
   KEGG R02017

91. ribonucleotide reductase (y000974_EXP_3), EC 1.17.4.1
   2.1747 prot_Q6BZQ3 + ADP + TRX1 -> dADP + H2O + TRX1 disulphide  (cytoplasm)
   Genes: YALI0F31735g
   KEGG R02017

92. ribonucleotide reductase (y000975_EXP_1), EC 1.17.4.1
   0.994078 prot_Q6CFU6 [cytoplasm] + ADP [nucleus] + TRX1 [nucleus] -> dADP [nucleus] + H2O [nucleus] + TRX1 disulphide [nucleus]
   Genes: YALI0B03630g
   KEGG R02017

93. ribonucleotide reductase (y000975_EXP_2), EC 1.17.4.1
   2.04147 prot_Q6CAF2 [cytoplasm] + ADP [nucleus] + TRX1 [nucleus] -> dADP [nucleus] + H2O [nucleus] + TRX1 disulphide [nucleus]
   Genes: YALI0D03333g
   KEGG R02017

94. ribonucleotide reductase (y000975_EXP_3), EC 1.17.4.1
   2.1747 prot_Q6BZQ3 [cytoplasm] + ADP [nucleus] + TRX1 [nucleus] -> dADP [nucleus] + H2O [nucleus] + TRX1 disulphide [nucleus]
   Genes: YALI0F31735g
   KEGG R02017

95. ribonucleotide reductase (y000977_EXP_1), EC 1.17.4.1
   0.994078 prot_Q6CFU6 [cytoplasm] + CDP [nucleus] + TRX1 [nucleus] -> dCDP [nucleus] + H2O [nucleus] + TRX1 disulphide [nucleus]
   Genes: YALI0B03630g
   KEGG R02024

96. ribonucleotide reductase (y000977_EXP_2), EC 1.17.4.1
   2.04147 prot_Q6CAF2 [cytoplasm] + CDP [nucleus] + TRX1 [nucleus] -> dCDP [nucleus] + H2O [nucleus] + TRX1 disulphide [nucleus]
   Genes: YALI0D03333g
   KEGG R02024

97. ribonucleotide reductase (y000977_EXP_3), EC 1.17.4.1
   2.1747 prot_Q6BZQ3 [cytoplasm] + CDP [nucleus] + TRX1 [nucleus] -> dCDP [nucleus] + H2O [nucleus] + TRX1 disulphide [nucleus]
   Genes: YALI0F31735g
   KEGG R02024

98. ribonucleotide reductase (y000978_EXP_1), EC 1.17.4.1
   0.994078 prot_Q6CFU6 + GDP + TRX1 -> dGDP + H2O + TRX1 disulphide  (cytoplasm)
   Genes: YALI0B03630g
   KEGG R02019

99. ribonucleotide reductase (y000978_EXP_2), EC 1.17.4.1
   2.04147 prot_Q6CAF2 + GDP + TRX1 -> dGDP + H2O + TRX1 disulphide  (cytoplasm)
   Genes: YALI0D03333g
   KEGG R02019

100. ribonucleotide reductase (y000978_EXP_3), EC 1.17.4.1
   2.1747 prot_Q6BZQ3 + GDP + TRX1 -> dGDP + H2O + TRX1 disulphide  (cytoplasm)
   Genes: YALI0F31735g
   KEGG R02019

101. ribonucleotide reductase (y000979_EXP_1), EC 1.17.4.1
   0.994078 prot_Q6CFU6 [cytoplasm] + GDP [nucleus] + TRX1 [nucleus] -> dGDP [nucleus] + H2O [nucleus] + TRX1 disulphide [nucleus]
   Genes: YALI0B03630g
   KEGG R02019

102. ribonucleotide reductase (y000979_EXP_2), EC 1.17.4.1
   2.04147 prot_Q6CAF2 [cytoplasm] + GDP [nucleus] + TRX1 [nucleus] -> dGDP [nucleus] + H2O [nucleus] + TRX1 disulphide [nucleus]
   Genes: YALI0D03333g
   KEGG R02019

103. ribonucleotide reductase (y000979_EXP_3), EC 1.17.4.1
   2.1747 prot_Q6BZQ3 [cytoplasm] + GDP [nucleus] + TRX1 [nucleus] -> dGDP [nucleus] + H2O [nucleus] + TRX1 disulphide [nucleus]
   Genes: YALI0F31735g
   KEGG R02019

104. UMP kinase (y001073), EC 2.7.4.14
   0.0304595 prot_Q6C2B0 [cytoplasm] + ATP [nucleus] + UMP [nucleus] -> ADP [nucleus] + UDP [nucleus]
   Genes: YALI0F09339g
   KEGG R00158
   Note: Reaction included due to orthology and bidirectional BLAST with S. cerevisiae gene, added by getModelFromHomology

105. uridylate kinase (dUMP) (y001080), EC 2.7.4.14
   1.13961 prot_Q6C2B0 [cytoplasm] + ATP [nucleus] + dUMP [nucleus] -> ADP [nucleus] + dUDP [nucleus]
   Genes: YALI0F09339g
   KEGG R02098
   Note: Reaction included due to orthology and bidirectional BLAST with S. cerevisiae gene, added by getModelFromHomology

106. ribonucleotide reductase (y200020_EXP_1), EC 1.17.4.1
   2.1747 prot_Q6BZQ3 + UDP + TRX1 -> TRX1-disulphide + dUDP + H2O  (cytoplasm)
   Genes: YALI0F31735g
   Note: Reaction curated by previous model reconstruction (iNL895, iYL619_PCP, etc.)

107. ribonucleotide reductase (y200020_EXP_2), EC 1.17.4.1
   0.2441 prot_Q6C399 + 0.994078 prot_Q6CFU6 + UDP + TRX1 -> TRX1-disulphide + dUDP + H2O  (cytoplasm)
   Genes: YALI0B03630g and YALI0F01496g
   Note: Reaction curated by previous model reconstruction (iNL895, iYL619_PCP, etc.)

108. ribonucleotide reductase (y200021_EXP_1), EC 1.17.4.1
   2.1747 prot_Q6BZQ3 [cytoplasm] + UDP [nucleus] + TRX1 [nucleus] -> TRX1-disulphide [nucleus] + dUDP [nucleus] + H2O [cytoplasm]
   Genes: YALI0F31735g
   Note: Reaction curated by previous model reconstruction (iNL895, iYL619_PCP, etc.)

109. ribonucleotide reductase (y200021_EXP_2), EC 1.17.4.1
   0.2441 prot_Q6C399 [cytoplasm] + 0.994078 prot_Q6CFU6 [cytoplasm] + UDP [nucleus] + TRX1 [nucleus] -> TRX1-disulphide [nucleus] + dUDP [nucleus] + H2O [cytoplasm]
   Genes: YALI0B03630g and YALI0F01496g
   Note: Reaction curated by previous model reconstruction (iNL895, iYL619_PCP, etc.)

110. ATP:cytidine 5'-phosphotransferase (reversible) (y200022_REV), EC 2.7.1.48
   4.38559 prot_Q6C3Z7 + ADP + CMP + H+ -> ATP + cytidine  (cytoplasm)
   Genes: YALI0E31009g
   Note: Reaction curated by previous model reconstruction (iNL895, iYL619_PCP, etc.)

111. UTP:cytidine 5'-phosphotransferase (reversible) (y200023_REV), EC 2.7.1.48
   4.38559 prot_Q6C3Z7 + CMP + H+ + UDP -> cytidine + UTP  (cytoplasm)
   Genes: YALI0E31009g
   Note: Reaction curated by previous model reconstruction (iNL895, iYL619_PCP, etc.)

112. L-allo-threonine dehydrogenase (y000676), EC 1.1.1.381
   0.154335 prot_Q6CCQ8 + L-allothreonine + NADP(+) -> H+ + L-2-amino-3-oxobutanoate + NADPH  (cytoplasm)
   Genes: YALI0C07414g
   Evidence: PMID 12535615
   Note: Reaction included due to orthology and bidirectional BLAST with S. cerevisiae gene, added by getModelFromHomology

113. L-allo-threonine dehydrogenase (reversible) (y000676_REV), EC 1.1.1.381
   0.154335 prot_Q6CCQ8 + H+ + L-2-amino-3-oxobutanoate + NADPH -> L-allothreonine + NADP(+)  (cytoplasm)
   Genes: YALI0C07414g
   Evidence: PMID 12535615
   Note: Reaction included due to orthology and bidirectional BLAST with S. cerevisiae gene, added by getModelFromHomology

114. L-serine dehydrogenase (y000690), EC 1.1.1.381
   0.740808 prot_Q6CCQ8 + L-serine + NADP(+) -> H+ + L-alpha-formylglycine + NADPH  (cytoplasm)
   Genes: YALI0C07414g
   Evidence: PMID 12535615
   KEGG R06126
   Note: Reaction included due to orthology and bidirectional BLAST with S. cerevisiae gene, added by getModelFromHomology

115. nucleoside diphosphate kinase (y000802), EC 2.7.4.6
   0.00228644 prot_Q6C2B5 + ATP + dIDP -> ADP + dITP  (cytoplasm)
   Genes: YALI0F09229g
   KEGG R03530
   Note: Reaction included due to orthology with S. cerevisiae gene, added by getModelFromHomology

116. nucleoside diphosphate kinase (reversible) (y000802_REV), EC 2.7.4.6
   0.358438 prot_Q6C2B5 + ADP + dITP -> ATP + dIDP  (cytoplasm)
   Genes: YALI0F09229g
   KEGG R03530
   Note: Reaction included due to orthology with S. cerevisiae gene, added by getModelFromHomology

117. guanosine phosphorylase (y000950), EC 2.4.2.1
   0.0101132 prot_Q6BZX6 [cytoplasm] + guanosine [mitochondrion] + phosphate [mitochondrion] -> alpha-D-ribose 1-phosphate [mitochondrion] + guanine [mitochondrion]
   Genes: YALI0F30129g
   Evidence: PMID 23670538
   Note: Reaction included due to orthology and bidirectional BLAST with S. cerevisiae gene, added by getModelFromHomology

118. guanosine phosphorylase (reversible) (y000950_REV), EC 2.4.2.1
   0.0560707 prot_Q6BZX6 [cytoplasm] + alpha-D-ribose 1-phosphate [mitochondrion] + guanine [mitochondrion] -> guanosine [mitochondrion] + phosphate [mitochondrion]
   Genes: YALI0F30129g
   Evidence: PMID 23670538
   Note: Reaction included due to orthology and bidirectional BLAST with S. cerevisiae gene, added by getModelFromHomology